One subsystem of iCW773_retgems (tibbdc/mcCGL1), a genome-scale metabolic model of Corynebacterium glutamicum ATCC 13032: 133 reactions and 55 genes.
The model file names no subsystems; reactions are grouped by the subsystem or pathway that their identifiers have in BiGG, VMH, KEGG or MetaCyc, so a group may be only a fragment of its pathway.

1. 4-aminobutyrate transport in via proton symport (ABUTt2pp)
   4-Aminobutanoate [extracellular space] + H+ [extracellular space] => 4-Aminobutanoate [cytosol] + H+ [cytosol]
   Genes: CGL_RS05125

2. acetaldehyde reversible transport (ACALDtpp)
   Acetaldehyde [extracellular space] => Acetaldehyde [cytosol]

3. N-Acetyl-D-glucosamine transport via PEP:Pyr PTS (ACGAptspp), EC 2.7.1.69
   N-Acetyl-D-glucosamine [extracellular space] + Phosphoenolpyruvate [cytosol] => N-Acetyl-D-glucosamine 6-phosphate [cytosol] + Pyruvate [cytosol]
   Genes: CGL_RS15125

4. acetate reversible transport via proton symport (ACt2rpp)
   Acetate [extracellular space] + H+ [extracellular space] => Acetate [cytosol] + H+ [cytosol]
   Genes: CGL_RS04190

5. adenine transport via proton symport (reversible) (ADEt2rpp)
   Adenine [extracellular space] + H+ [extracellular space] => Adenine [cytosol] + H+ [cytosol]

6. 2-oxoglutarate reversible transport via symport (AKGt2rpp)
   2-Oxoglutarate [extracellular space] + H+ [extracellular space] => 2-Oxoglutarate [cytosol] + H+ [cytosol]

7. L-alanine transport via ABC system (ALAabcpp)
   L-Alanine [extracellular space] + ATP [cytosol] + H2O [cytosol] => ADP [cytosol] + L-Alanine [cytosol] + H+ [cytosol] + Phosphate [cytosol]
   Genes: CGL_RS02080

8. D-alanyl-D-alanine (DalaDala) transport via ABC system (ALAALAabcpp)
   D-Alanyl-D-alanine [extracellular space] + ATP [cytosol] + H2O [cytosol] => ADP [cytosol] + D-Alanyl-D-alanine [cytosol] + H+ [cytosol] + Phosphate [cytosol]

9. arbutin transport via PEP:Pyr PTS (ARBTptspp)
   Arbutin [extracellular space] + Phosphoenolpyruvate [cytosol] => Arbutin 6-phosphate [cytosol] + Pyruvate [cytosol]
   Genes: larC

10. L-ascorbate transport via PEP:Pyr PTS (ASCBptspp)
   L-Ascorbate [extracellular space] + Phosphoenolpyruvate [cytosol] => L-ascorbate-6-phosphate [cytosol] + Pyruvate [cytosol]
   Genes: larC

11. L-asparagine transport via ABC system (ASNabcpp)
   L-Asparagine [extracellular space] + ATP [cytosol] + H2O [cytosol] => ADP [cytosol] + L-Asparagine [cytosol] + H+ [cytosol] + Phosphate [cytosol]

12. L-asparagine reversible transport via proton symport (ASNt2rpp)
   L-Asparagine [extracellular space] + H+ [extracellular space] => L-Asparagine [cytosol] + H+ [cytosol]

13. L-aspartate transport via ABC system (ASPabcpp), EC 3.6.3.21
   L-Aspartate [extracellular space] + ATP [cytosol] + H2O [cytosol] => ADP [cytosol] + L-Aspartate [cytosol] + H+ [cytosol] + Phosphate [cytosol]

14. L-aspartate transport in via proton symport (ASPt2pp)
   L-Aspartate [extracellular space] + H+ [extracellular space] => L-Aspartate [cytosol] + H+ [cytosol]

15. beta-alanine transport in via proton symport (BALAt2pp)
   beta-Alanine [extracellular space] + H+ [extracellular space] => beta-Alanine [cytosol] + H+ [cytosol]

16. L-Cysteinylglycine (Cys-Gly) transport via ABC system (CGLYabcpp)
   ATP [cytosol] + Cys-Gly [extracellular space] + H2O [cytosol] => ADP [cytosol] + Cys-Gly [cytosol] + H+ [cytosol] + Phosphate [cytosol]

17. chitobiose transport via PEP:Pyr PTS (CHTBSptspp)
   N,N'-diacetylchitobiose [extracellular space] + Phosphoenolpyruvate [cytosol] => diacetylchitobiose-6-phosphate [cytosol] + Pyruvate [cytosol]
   Genes: ptsP(Cgl1933)

18. L-carnitine transport via ABC system (CRNabcpp)
   ATP [cytosol] + L-Carnitine [extracellular space] + H2O [cytosol] => ADP [cytosol] + L-Carnitine [cytosol] + H+ [cytosol] + Phosphate [cytosol]

19. L-carnitine outward transport (H+ antiport) (CRNt2rpp)
   L-Carnitine [extracellular space] + H+ [extracellular space] => L-Carnitine [cytosol] + H+ [cytosol]

20. crotonobetaine transport via ABC system (CTBTabcpp)
   ATP [cytosol] + crotonobetaine [extracellular space] + H2O [cytosol] => ADP [cytosol] + crotonobetaine [cytosol] + H+ [cytosol] + Phosphate [cytosol]

21. cronobetaine outward transport (H+ antiport) (CTBTt2rpp)
   crotonobetaine [extracellular space] + H+ [extracellular space] => crotonobetaine [cytosol] + H+ [cytosol]
   Genes: CGL_RS15250

22. cytidine transport in via proton symport (CYTDt2pp)
   Cytidine [extracellular space] + H+ [extracellular space] => Cytidine [cytosol] + H+ [cytosol]

23. D-alanine transport in via proton symport (DALAt2pp)
   D-Alanine [extracellular space] + H+ [extracellular space] => D-Alanine [cytosol] + H+ [cytosol]
   Genes: cycA

24. M-diaminopimelic acid ABC transport (DAPabcpp)
   meso-2,6-Diaminoheptanedioate [extracellular space] + ATP [cytosol] + H2O [cytosol] => meso-2,6-Diaminoheptanedioate [cytosol] + ADP [cytosol] + H+ [cytosol] + Phosphate [cytosol]

25. Dihydroxyacetone transport via facilitated diffusion (DHAtpp)
   Dihydroxyacetone [extracellular space] => Dihydroxyacetone [cytosol]

26. D-lactate transport via proton symport (D_LACt2pp)
   H+ [extracellular space] + D-Lactate [extracellular space] => H+ [cytosol] + D-Lactate [cytosol]

27. D-serine transport in via proton symport (DSERt2pp)
   H+ [extracellular space] + D-Serine [extracellular space] => H+ [cytosol] + D-Serine [cytosol]
   Genes: cycA

28. deoxyuridine transport in via proton symport (DURIt2pp)
   Deoxyuridine [extracellular space] + H+ [extracellular space] => Deoxyuridine [cytosol] + H+ [cytosol]

29. ethanol reversible transport via diffusion (ETOHtrpp)
   Ethanol [extracellular space] => Ethanol [cytosol]

30. Fructose-6-phosphate transport via phosphate antiport (F6Pt6_2pp)
   D-Fructose 6-phosphate [extracellular space] + 2 Phosphate [cytosol] => D-Fructose 6-phosphate [cytosol] + 2 Phosphate [extracellular space]

31. Fructose transport via PEP:Pyr PTS (f6p generating) (FRUpts2pp)
   D-Fructose [extracellular space] + Phosphoenolpyruvate [cytosol] => D-Fructose 6-phosphate [cytosol] + Pyruvate [cytosol]
   Genes: ptsP(Cgl1933)

32. D-fructuronate transport via proton symport, reversible (FRUURt2rpp)
   D-Fructuronate [extracellular space] + H+ [extracellular space] => D-Fructuronate [cytosol] + H+ [cytosol]
   Genes: CGL_RS14480

33. Fumarate transport via proton symport (2 H) (FUMt2_2pp)
   Fumarate [extracellular space] + 2 H+ [extracellular space] => Fumarate [cytosol] + 2 H+ [cytosol]
   Genes: CGL_RS12950

34. Fumarate transport via proton symport (3 H) (FUMt2_3pp)
   Fumarate [extracellular space] + 3 H+ [extracellular space] => Fumarate [cytosol] + 3 H+ [cytosol]

35. sn-glycerol-3-phosphocholine transport via ABC system (G3PCabcpp)
   ATP [cytosol] + sn-Glycero-3-phosphocholine [extracellular space] + H2O [cytosol] => ADP [cytosol] + sn-Glycero-3-phosphocholine [cytosol] + H+ [cytosol] + Phosphate [cytosol]
   Genes: ugpA(Cgl1383) and CGL_RS06915 and CGL_RS06920 and CGL_RS06925

36. sn-glycerol-3-phosphoethanolamine transport via ABC system (G3PEabcpp)
   ATP [cytosol] + sn-Glycero-3-phosphoethanolamine [extracellular space] + H2O [cytosol] => ADP [cytosol] + sn-Glycero-3-phosphoethanolamine [cytosol] + H+ [cytosol] + Phosphate [cytosol]
   Genes: ugpA(Cgl1383) and CGL_RS06915 and CGL_RS06920 and CGL_RS06925

37. sn-glycerol-3-phosphoglycerol transport via ABC system (G3PGabcpp)
   ATP [cytosol] + Glycerophosphoglycerol [extracellular space] + H2O [cytosol] => ADP [cytosol] + Glycerophosphoglycerol [cytosol] + H+ [cytosol] + Phosphate [cytosol]
   Genes: ugpA(Cgl1383) and CGL_RS06915 and CGL_RS06920 and CGL_RS06925

38. sn-glycerol-3-phosphoethanolamine transport via ABC system (G3PIabcpp)
   ATP [cytosol] + sn-Glycero-3-phospho-1-inositol [extracellular space] + H2O [cytosol] => ADP [cytosol] + sn-Glycero-3-phospho-1-inositol [cytosol] + H+ [cytosol] + Phosphate [cytosol]
   Genes: ugpA(Cgl1383) and CGL_RS06915 and CGL_RS06920 and CGL_RS06925

39. sn-glycerol-3-phosphoserine transport via ABC system (G3PSabcpp)
   ATP [cytosol] + Glycerophosphoserine [extracellular space] + H2O [cytosol] => ADP [cytosol] + Glycerophosphoserine [cytosol] + H+ [cytosol] + Phosphate [cytosol]
   Genes: ugpA(Cgl1383) and CGL_RS06915 and CGL_RS06920 and CGL_RS06925

40. Glucose-6-phosphate transport via phosphate antiport (G6Pt6_2pp)
   D-Glucose 6-phosphate [extracellular space] + 2 Phosphate [cytosol] => D-Glucose 6-phosphate [cytosol] + 2 Phosphate [extracellular space]

41. Galactitol transport via PEP:Pyr PTS (GALTptspp)
   Galactitol [extracellular space] + Phosphoenolpyruvate [cytosol] => Galactitol 1-phosphate [cytosol] + Pyruvate [cytosol]
   Genes: ptsP(Cgl1933)

42. D-Glucosamine 6-phosphate transport via phosphate antiport (GAM6Pt6_2pp)
   D-Glucosamine 6-phosphate [extracellular space] + 2 Phosphate [cytosol] => D-Glucosamine 6-phosphate [cytosol] + 2 Phosphate [extracellular space]

43. D-glucosamine transport via PEP:Pyr PTS (GAMptspp)
   D-Glucosamine [extracellular space] + Phosphoenolpyruvate [cytosol] => D-Glucosamine 6-phosphate [cytosol] + Pyruvate [cytosol]
   Genes: ptsP(Cgl1933)

44. D-glucose transport via ABC system (GLCabcpp), EC 3.6.3.17
   ATP [cytosol] + D-Glucose [extracellular space] + H2O [cytosol] => ADP [cytosol] + D-Glucose [cytosol] + H+ [cytosol] + Phosphate [cytosol]
   Genes: CGL_RS00180 and CGL_RS00185 and CGL_RS00190

45. D-gluconate transport via proton symport, reversible (GLCNt2rpp)
   D-Gluconate [extracellular space] + H+ [extracellular space] => D-Gluconate [cytosol] + H+ [cytosol]

46. D-glucose transport via PEP:Pyr PTS (GLCptspp), EC 2.7.1.69
   D-Glucose [extracellular space] + Phosphoenolpyruvate [cytosol] => D-Glucose 6-phosphate [cytosol] + Pyruvate [cytosol]
   Genes: CGL_RS15125

47. D-glucuronate transport via proton symport, reversible (GLCURt2rpp)
   D-Glucuronate [extracellular space] + H+ [extracellular space] => D-Glucuronate [cytosol] + H+ [cytosol]

48. L-glutamine transport via ABC system (GLNabcpp), EC 3.6.3.21
   ATP [cytosol] + L-Glutamine [extracellular space] + H2O [cytosol] => ADP [cytosol] + L-Glutamine [cytosol] + H+ [cytosol] + Phosphate [cytosol]

49. L-glutamate transport via ABC system (GLUabcpp), EC 3.6.3.21
   ATP [cytosol] + L-Glutamate [extracellular space] + H2O [cytosol] => ADP [cytosol] + L-Glutamate [cytosol] + H+ [cytosol] + Phosphate [cytosol]
   Genes: gluB and gluA and gluC and CGL_RS09720

50. Na+/glutamate symport (GLUt4pp)
   L-Glutamate [extracellular space] + Sodium [extracellular space] => L-Glutamate [cytosol] + Sodium [cytosol]

51. Glyceraldehyde facilitated diffusion (GLYALDtpp)
   D-Glyceraldehyde [extracellular space] => D-Glyceraldehyde [cytosol]

52. sn-Glycerol 2-phosphate transport via ABC system (GLYC2Pabcpp)
   ATP [cytosol] + Glycerol 2-phosphate [extracellular space] + H2O [cytosol] => ADP [cytosol] + Glycerol 2-phosphate [cytosol] + H+ [cytosol] + Phosphate [cytosol]
   Genes: ugpA(Cgl1383) and CGL_RS06915 and CGL_RS06920 and CGL_RS06925

53. sn-Glycerol 3-phosphate transport via ABC system (GLYC3Pabcpp), EC 3.6.3.20
   ATP [cytosol] + Glycerol 3-phosphate [extracellular space] + H2O [cytosol] => ADP [cytosol] + Glycerol 3-phosphate [cytosol] + H+ [cytosol] + Phosphate [cytosol]
   Genes: ugpA(Cgl1383) and CGL_RS06915 and CGL_RS06920 and CGL_RS06925

54. Glycerol-3-phosphate : phosphate antiporter (GLYC3Pt6pp)
   Glycerol 3-phosphate [extracellular space] + Phosphate [cytosol] => Glycerol 3-phosphate [cytosol] + Phosphate [extracellular space]

55. D-glycerate transport via proton symport, reversible (GLYCAt2rpp)
   (R)-Glycerate [extracellular space] + H+ [extracellular space] => (R)-Glycerate [cytosol] + H+ [cytosol]

56. glycerol transport via channel (GLYCtpp)
   Glycerol [cytosol] => Glycerol [extracellular space]

57. guanosine transport in via proton symport (GSNt2pp)
   Guanosine [extracellular space] + H+ [extracellular space] => Guanosine [cytosol] + H+ [cytosol]

58. guanine transport in via proton symport (GUAt2pp)
   Guanine [extracellular space] + H+ [extracellular space] => Guanine [cytosol] + H+ [cytosol]

59. Guanine transport via diffusion (GUAtpp)
   Guanine [extracellular space] => Guanine [cytosol]

60. H2O transport via diffusion (H2Otpp)
   H2O [extracellular space] => H2O [cytosol]

61. h2s transport (H2St1pp)
   Hydrogen sulfide [cytosol] => Hydrogen sulfide [extracellular space]

62. hydrogen transport diffusion (H2tpp)
   H2 [extracellular space] => H2 [cytosol]

63. L-histidine transport via ABC system (HISabcpp), EC 3.6.3.21
   ATP [cytosol] + H2O [cytosol] + L-Histidine [extracellular space] => ADP [cytosol] + H+ [cytosol] + L-Histidine [cytosol] + Phosphate [cytosol]

64. L-histidine reversible transport via proton symport (HISt2rpp)
   H+ [extracellular space] + L-Histidine [extracellular space] => H+ [cytosol] + L-Histidine [cytosol]

65. L-homoserineserine efflux via proton symport (HOMt2pp)
   H+ [extracellular space] + L-Homoserine [cytosol] => H+ [cytosol] + L-Homoserine [extracellular space]

66. Hypoxanthine transport (HYXNtpp)
   Hypoxanthine [extracellular space] => Hypoxanthine [cytosol]

67. L-isoleucine reversible transport via proton symport (ILEt2rpp)
   H+ [extracellular space] + L-Isoleucine [extracellular space] => H+ [cytosol] + L-Isoleucine [cytosol]
   Genes: brnQ

68. inosine transport in via proton symport (INSt2pp)
   H+ [extracellular space] + Inosine [extracellular space] => H+ [cytosol] + Inosine [cytosol]

69. L-lactate reversible transport via proton symport (L_LACt2rpp)
   H+ [extracellular space] + L-Lactate [extracellular space] => H+ [cytosol] + L-Lactate [cytosol]

70. L-malate transport out via proton antiport (MALt3pp)
   H+ [extracellular space] + L-Malate [cytosol] => H+ [cytosol] + L-Malate [extracellular space]

71. maltose transport via ABC system (MALTabcpp), EC 3.6.3.19
   ATP [cytosol] + H2O [cytosol] + Maltose [extracellular space] => ADP [cytosol] + H+ [cytosol] + Maltose [cytosol] + Phosphate [cytosol]
   Genes: CGL_RS12190 and CGL_RS12195 and CGL_RS12205

72. maltose transport via PEP:Pyr PTS (MALTptspp)
   Maltose [extracellular space] + Phosphoenolpyruvate [cytosol] => Maltose 6'-phosphate [cytosol] + Pyruvate [cytosol]
   Genes: ptsP(Cgl1933)

73. Mannose-6-phosphate transport via phosphate antiport (MAN6Pt6_2pp)
   D-Mannose 6-phosphate [extracellular space] + 2 Phosphate [cytosol] => D-Mannose 6-phosphate [cytosol] + 2 Phosphate [extracellular space]

74. D-mannose transport via PEP:Pyr PTS (MANptspp), EC 2.7.1.69
   D-Mannose [extracellular space] + Phosphoenolpyruvate [cytosol] => D-Mannose 6-phosphate [cytosol] + Pyruvate [cytosol]
   Genes: CGL_RS06785

75. L-methionine transport via ABC system (METabcpp)
   ATP [cytosol] + H2O [cytosol] + L-Methionine [extracellular space] => ADP [cytosol] + H+ [cytosol] + L-Methionine [cytosol] + Phosphate [cytosol]
   Genes: Cgl0635 and CGL_RS03185 and CGL_RS03190

76. mannitol transport via PEP:Pyr PTS (MNLptspp), EC 2.7.1.69
   D-Mannitol [extracellular space] + Phosphoenolpyruvate [cytosol] => D-Mannitol 1-phosphate [cytosol] + Pyruvate [cytosol]
   Genes: CGL_RS15125

77. manganese (Mn+2) transport in via proton symport (MNt2pp)
   H+ [extracellular space] + Mn2+ [extracellular space] => H+ [cytosol] + Mn2+ [cytosol]
   Genes: CGL_RS07350

78. Nicotinic acid uptake (NACtpp)
   Nicotinate [extracellular space] => Nicotinate [cytosol]

79. NMN transport via NMN glycohydrolase (NMNt7pp), EC 3.2.2.14
   H2O [cytosol] + NMN [extracellular space] => H+ [cytosol] + Nicotinamide [cytosol] + alpha-D-Ribose 5-phosphate [cytosol]

80. Orotate transport via proton symport (2 H) (OROTt2_2pp)
   2 H+ [extracellular space] + Orotate [extracellular space] => 2 H+ [cytosol] + Orotate [cytosol]

81. L-phenylalanine reversible transport via proton symport (PHEt2rpp)
   H+ [extracellular space] + L-Phenylalanine [extracellular space] => H+ [cytosol] + L-Phenylalanine [cytosol]

82. Pantothenate sodium symporter (PNTOt4pp)
   Sodium [extracellular space] + (R)-Pantothenate [extracellular space] => Sodium [cytosol] + (R)-Pantothenate [cytosol]

83. L-proline transport via ABC system (PROabcpp)
   ATP [cytosol] + H2O [cytosol] + L-Proline [extracellular space] => ADP [cytosol] + H+ [cytosol] + Phosphate [cytosol] + L-Proline [cytosol]
   Genes: xerD

84. L-Prolinylglycine (Pro-Gly) transport via ABC system (PROGLYabcpp)
   ATP [cytosol] + H2O [cytosol] + L-Prolinylglycine [extracellular space] => ADP [cytosol] + H+ [cytosol] + Phosphate [cytosol] + L-Prolinylglycine [cytosol]

85. Na+/Proline-L symporter (PROt4pp)
   Sodium [extracellular space] + L-Proline [extracellular space] => Sodium [cytosol] + L-Proline [cytosol]
   Genes: putP

86. putrescine transport in via proton symport (PTRCt2pp)
   H+ [extracellular space] + Putrescine [extracellular space] => H+ [cytosol] + Putrescine [cytosol]

87. pyridoxal import (PYDXtpp)
   Pyridoxal [extracellular space] => Pyridoxal [cytosol]

88. pyruvate reversible transport via proton symport (PYRt2rpp)
   H+ [extracellular space] + Pyruvate [extracellular space] => H+ [cytosol] + Pyruvate [cytosol]

89. D-ribose transport via ABC system (RIBabcpp), EC 3.6.3.17
   ATP [cytosol] + H2O [cytosol] + D-Ribose [extracellular space] => ADP [cytosol] + H+ [cytosol] + Phosphate [cytosol] + D-Ribose [cytosol]
   Genes: CGL_RS06240 and Cgl1253 and CGL_RS06250

90. D-sorbitol transport via PEP:Pyr PTS (SBTptspp), EC 2.7.1.69
   Phosphoenolpyruvate [cytosol] + D-Sorbitol [extracellular space] => Pyruvate [cytosol] + D-Sorbitol 6-phosphate [cytosol]
   Genes: CGL_RS15125

91. shikimate transport in via proton symport (SKMt2pp)
   H+ [extracellular space] + Shikimate [extracellular space] => H+ [cytosol] + Shikimate [cytosol]

92. PTS system, sucrose-specific IIA component (SUCptspp), EC 2.7.1.69
   Phosphoenolpyruvate [cytosol] + Sucrose [extracellular space] => Pyruvate [cytosol] + Sucrose 6-phosphate [cytosol]
   Genes: CGL_RS15125

93. thiamine transport via ABC system (THMabcpp)
   ATP [cytosol] + H2O [cytosol] + Thiamin [extracellular space] => ADP [cytosol] + H+ [cytosol] + Phosphate [cytosol] + Thiamin [cytosol]
   Genes: Cgl1078 and CGL_RS05385 and CGL_RS05390

94. thymidine transport in via proton symport (THMDt2pp)
   H+ [extracellular space] + Thymidine [extracellular space] => H+ [cytosol] + Thymidine [cytosol]

95. L-tryptophan reversible transport via proton symport (TRPt2rpp)
   H+ [extracellular space] + L-Tryptophan [extracellular space] => H+ [cytosol] + L-Tryptophan [cytosol]
   Genes: aroP

96. L-tyrosine reversible transport via proton symport (TYRt2rpp)
   H+ [extracellular space] + L-Tyrosine [extracellular space] => H+ [cytosol] + L-Tyrosine [cytosol]

97. Urea transport via facilitate diffusion (UREAtpp)
   Urea [extracellular space] => Urea [cytosol]
   Genes: CGL_RS00500 and ureE and CGL_RS00490 and ureG

98. uridine transport in via proton symport (URIt2pp)
   H+ [extracellular space] + Uridine [extracellular space] => H+ [cytosol] + Uridine [cytosol]

99. L-valine reversible transport via proton symport (VALt2rpp)
   H+ [extracellular space] + L-Valine [extracellular space] => H+ [cytosol] + L-Valine [cytosol]
   Genes: brnQ

100. xanthine reversible transport (XANtpp)
   Xanthine [extracellular space] => Xanthine [cytosol]

101. Xanthosine transport via proton symport (XTSNt2rpp)
   H+ [extracellular space] + Xanthosine [extracellular space] => H+ [cytosol] + Xanthosine [cytosol]

102. L-xylulose transport in via proton symport (XYLUt2pp)
   H+ [extracellular space] + L-Xylulose [extracellular space] => H+ [cytosol] + L-Xylulose [cytosol]
   Genes: xylB(Cgl0112)

103. CO2 transporter via diffusion (CO2tpp)
   CO2 [cytosol] => CO2 [extracellular space]

104. formate transport via proton symport (uptake only) (FORt2pp)
   Formate [extracellular space] + H+ [extracellular space] => Formate [cytosol] + H+ [cytosol]

105. L-arabinose transport via ABC system (ARBabcpp), EC 3.6.3.17
   L-Arabinose [extracellular space] + ATP [cytosol] + H2O [cytosol] => ADP [cytosol] + L-Arabinose [cytosol] + H+ [cytosol] + Phosphate [cytosol]
   Genes: CGL_RS01510 and CGL_RS02080

106. L-arabinose transport via proton antiport (ARBt3ipp)
   L-Arabinose [cytosol] + H+ [extracellular space] => L-Arabinose [extracellular space] + H+ [cytosol]
   Genes: Cgl1253

107. L-arginine transport via ABC system (ARGabcpp), EC 3.6.3.21
   L-Arginine [extracellular space] + ATP [cytosol] + H2O [cytosol] => ADP [cytosol] + L-Arginine [cytosol] + H+ [cytosol] + Phosphate [cytosol]

108. L-arginine transport out via proton antiport (ARGt3pp)
   L-Arginine [cytosol] + H+ [extracellular space] => L-Arginine [extracellular space] + H+ [cytosol]

109. arginine/ornithine antiporter (ARGORNt7pp)
   L-Arginine [extracellular space] + Ornithine [cytosol] => L-Arginine [cytosol] + Ornithine [extracellular space]
   Genes: CGL_RS04850

110. ornithine transport via ABC system (ORNabcpp), EC 3.6.3.21
   ATP [cytosol] + H2O [cytosol] + Ornithine [extracellular space] => ADP [cytosol] + H+ [cytosol] + Ornithine [cytosol] + Phosphate [cytosol]

111. putrescine/ornithine antiporter (PTRCORNt7pp)
   Ornithine [cytosol] + Putrescine [extracellular space] => Ornithine [extracellular space] + Putrescine [cytosol]

112. citrate transport out via proton antiport (CITt3pp)
   Citrate [cytosol] + H+ [extracellular space] => Citrate [extracellular space] + H+ [cytosol]

113. Citrate transport via succinate antiport (CITt7pp)
   Citrate [extracellular space] + Succinate [cytosol] => Citrate [cytosol] + Succinate [extracellular space]
   Genes: citP(Cgl0067)

114. succinate transport via proton symport (2 H) (SUCCt2_2pp)
   2 H+ [extracellular space] + Succinate [extracellular space] => 2 H+ [cytosol] + Succinate [cytosol]

115. succinate transport out via proton antiport (SUCCt3pp)
   H+ [extracellular space] + Succinate [cytosol] => H+ [cytosol] + Succinate [extracellular space]

116. Succintate transport via proton symport (3 H) (SUCCt2_3pp)
   3 H+ [extracellular space] + Succinate [extracellular space] => 3 H+ [cytosol] + Succinate [cytosol]

117. D-carnitine transport via ABC system (CRNDabcpp)
   ATP [cytosol] + D-Carnitine [extracellular space] + H2O [cytosol] => ADP [cytosol] + D-Carnitine [cytosol] + H+ [cytosol] + Phosphate [cytosol]

118. L-carnitine/D-carnitine antiporter (CRNt8pp)
   D-Carnitine [cytosol] + L-Carnitine [extracellular space] => D-Carnitine [extracellular space] + L-Carnitine [cytosol]

119. D-carnitine outward transport (H+ antiport) (CRNDt2rpp)
   D-Carnitine [extracellular space] + H+ [extracellular space] => D-Carnitine [cytosol] + H+ [cytosol]

120. L-cysteine export via ABC system (CYSabc2pp), EC 3.6.3.21
   ATP [cytosol] + L-Cysteine [cytosol] + H2O [cytosol] => ADP [cytosol] + L-Cysteine [extracellular space] + H+ [cytosol] + Phosphate [cytosol]

121. L-cysteine uptake via ABC system (CYSabcpp), EC 3.6.3.21
   ATP [cytosol] + L-Cysteine [extracellular space] + H2O [cytosol] => ADP [cytosol] + L-Cysteine [cytosol] + H+ [cytosol] + Phosphate [cytosol]

122. L-cysteine export via facilitated transport (CYStpp)
   L-Cysteine [cytosol] => L-Cysteine [extracellular space]

123. glutathione export via ABC system (GTHRDabc2pp)
   ATP [cytosol] + Reduced glutathione [cytosol] + H2O [cytosol] => ADP [cytosol] + Reduced glutathione [extracellular space] + H+ [cytosol] + Phosphate [cytosol]
   Genes: CGL_RS09915 and CGL_RS11500 and CGL_RS11505 and CGL_RS11510

124. Reduced glutathione via ABC system (GTHRDabcpp)
   ATP [cytosol] + Reduced glutathione [extracellular space] + H2O [cytosol] => ADP [cytosol] + Reduced glutathione [cytosol] + H+ [cytosol] + Phosphate [cytosol]

125. Indole transport via proton symport, irreversible (INDOLEt2pp)
   H+ [cytosol] + Indole [cytosol] => H+ [extracellular space] + Indole [extracellular space]

126. Indole transport via proton symport, reversible (INDOLEt2rpp)
   H+ [extracellular space] + Indole [extracellular space] => H+ [cytosol] + Indole [cytosol]

127. L-lysine transport via ABC system (LYSabcpp), EC 3.6.3.21
   ATP [cytosol] + H2O [cytosol] + L-Lysine [extracellular space] => ADP [cytosol] + H+ [cytosol] + L-Lysine [cytosol] + Phosphate [cytosol]
   Genes: lysE(Cgl1262)

128. L-lysine transport out via proton antiport (LYSt3pp)
   H+ [extracellular space] + L-Lysine [cytosol] => H+ [cytosol] + L-Lysine [extracellular space]

129. L-lysine transport in via proton symport (LYSt2pp)
   H+ [extracellular space] + L-Lysine [extracellular space] => H+ [cytosol] + L-Lysine [cytosol]
   Genes: CGL_RS04850

130. spermidine transport via ABC system (SPMDabcpp), EC 3.6.3.31
   ATP [cytosol] + H2O [cytosol] + Spermidine [extracellular space] => ADP [cytosol] + H+ [cytosol] + Phosphate [cytosol] + Spermidine [cytosol]
   Genes: CGL_RS02165 and CGL_RS02170 and Cgl0428

131. spermidine transport out via proton antiport (SPMDt3pp)
   H+ [extracellular space] + Spermidine [cytosol] => H+ [cytosol] + Spermidine [extracellular space]

132. L-threonine transport via ABC system (THRabcpp)
   ATP [cytosol] + H2O [cytosol] + L-Threonine [extracellular space] => ADP [cytosol] + H+ [cytosol] + Phosphate [cytosol] + L-Threonine [cytosol]

133. L-threonine efflux transport via proton antiport (THRt2pp)
   H+ [extracellular space] + L-Threonine [cytosol] => H+ [cytosol] + L-Threonine [extracellular space]

Subsystem: Transport, Inner Membrane